Pathway: Dioxin degradation - Paraburkholderia sp. DD10
KEGG pathway padd00621
Organism: Paraburkholderia sp. DD10 (Prokaryotes > Bacteria > Betaproteobacteria > Paraburkholderia)
Derived from the reference map by orthology, which does not show that the pathway is active here.
Only part of this genome's gene assignments is listed here.
Class: Metabolism > Xenobiotics biodegradation and metabolism

Dioxins and dioxin-like compounds, including PCDDs, PCDFs and PCBs, are persistent organic pollutants (POPs) that are resistant to environmental degradation. However, POPs can be degraded by certain microorganisms with acquisition of a novel set of enzymes, such as biphenyl degradation by Paraburkholderia xenovorans LB400 involving four novel enzymes encoded in operon-like structures. DDT, another POP, and carbazol are also known to be degraded in similar pathways.

Reactions:
  4-Hydroxy-2-oxopentanoate => Pyruvate + Acetaldehyde. Acetaldehyde + Pyruvate <=> 4-Hydroxy-2-oxopentanoate (R00750, EC 4.1.3.39). Catalysed by 4-hydroxy 2-oxovalerate aldolase: dmpG (ACOCG7_00710).
